One subsystem of 262_or_mb1_mdr_rdr_dp_mb2_lib_bz_fix (JorgeAEP/JorgeEspejel_MasterThesis), a genome-scale metabolic model of an organism or community that the file does not name: 10 reactions and 2 genes.
The model file names no subsystems; reactions are grouped by the subsystem or pathway that their identifiers have in BiGG, VMH, KEGG or MetaCyc, so a group may be only a fragment of its pathway.

1. L-arginine transport via ABC system, EC 3.6.3.21
   L-Arginine [extracellular space] + ATP [cytosol] + H2O [cytosol] -> ADP [cytosol] + L-Arginine [cytosol] + H+ [cytosol] + Phosphate [cytosol]
   Genes: HEJEAJ_03118

2. L-asparagine transport via ABC system
   L-Asparagine [extracellular space] + ATP [cytosol] + H2O [cytosol] -> ADP [cytosol] + L-Asparagine [cytosol] + H+ [cytosol] + Phosphate [cytosol]
   Genes: HEJEAJ_03118

3. Glycine transport via ABC system
   ATP [cytosol] + Glycine [extracellular space] + H2O [cytosol] -> ADP [cytosol] + Glycine [cytosol] + H+ [cytosol] + Phosphate [cytosol]
   Genes: HEJEAJ_03118

4. L-lysine transport via ABC system, EC 3.6.3.21
   ATP [cytosol] + H2O [cytosol] + L-Lysine [extracellular space] -> ADP [cytosol] + H+ [cytosol] + L-Lysine [cytosol] + Phosphate [cytosol]
   Genes: HEJEAJ_03118

5. NAabc
   ATP [cytosol] + H2O [cytosol] + Sodium [extracellular space] -> ADP [cytosol] + H+ [cytosol] + Sodium [cytosol] + Phosphate [cytosol]
   Genes: HEJEAJ_01305

6. PHEabc
   ATP [cytosol] + H2O [cytosol] + L-Phenylalanine [extracellular space] -> ADP [cytosol] + H+ [cytosol] + L-Phenylalanine [cytosol] + Phosphate [cytosol]
   Genes: HEJEAJ_03118

7. L-serine transport via ABC system
   ATP [cytosol] + H2O [cytosol] + L-Serine [extracellular space] -> ADP [cytosol] + H+ [cytosol] + Phosphate [cytosol] + L-Serine [cytosol]
   Genes: HEJEAJ_03118

8. L-threonine transport via ABC system
   ATP [cytosol] + H2O [cytosol] + L-Threonine [extracellular space] -> ADP [cytosol] + H+ [cytosol] + Phosphate [cytosol] + L-Threonine [cytosol]
   Genes: HEJEAJ_03118

9. TRPabc
   ATP [cytosol] + H2O [cytosol] + L-Tryptophan [extracellular space] -> ADP [cytosol] + H+ [cytosol] + Phosphate [cytosol] + L-Tryptophan [cytosol]
   Genes: HEJEAJ_03118

10. TYRabc
   ATP [cytosol] + H2O [cytosol] + L-Tyrosine [extracellular space] -> ADP [cytosol] + H+ [cytosol] + Phosphate [cytosol] + L-Tyrosine [cytosol]
   Genes: HEJEAJ_03118

Subsystem: ATP-driven transport